A KEGG organism pathway
Organism: Limnohabitans sp. MORI2 (Prokaryotes > Bacteria > Betaproteobacteria > Limnohabitans)
Genes are placed on KEGG's reference pathway by orthology. The organism may not use every step.
Only part of this genome's gene assignments is listed here.

Reactions
  2-Hydroxymuconate <=> gamma-Oxalocrotonate (R03966, EC 5.3.2.6). Catalysed by 4-oxalocrotonate tautomerase: LMORI2_19600.

The pathway described above: Dioxin degradation - Limnohabitans sp. MORI2
KEGG pathway limm00621
Class: Metabolism > Xenobiotics biodegradation and metabolism
